Organism: Escherichia coli 042
Category: Metabolite Pathway / Metabolic

## Summary
Phospholipids are membrane components in E. coli. The major phospholipids of E. coli are phosphatidylethanolamine, phosphatidylglycerol, and cardiolipin. All phospholipids contain sn-glycerol-3-phosphate esterified with fatty acids at the sn-1 and sn-2 positions. The reaction starts from a glycerone phosphate (dihydroxyacetone phosphate) produced in glycolysis. The glycerone phosphate is transformed into an sn-glycerol 3-phosphate (glycerol 3 phosphate) by NADPH-driven glycerol-3-phosphate dehydrogenase. sn-Glycerol 3-phosphate is transformed to a 1-acyl-sn-glycerol 3-phosphate (lysophosphatidic acid). This can be achieved by an sn-glycerol-3-phosphate acyltransferase that interacts either with a long-chain acyl-CoA or with an acyl-[acp]. The 1-acyl-sn-glycerol 3-phosphate is transformed into a 1,2-diacyl-sn-glycerol 3-phosphate (phosphatidic acid) through a 1-acylglycerol-3-phosphate O-acyltransferase. This compound is then converted into a CPD-diacylglycerol through a CTP phosphatidate cytididyltransferase. CPD-diacylglycerol can be transformed either into an L-1-phosphatidylserine or an L-1-phosphatidylglycerol-phosphate through a phosphatidylserine synthase or a phosphatidylglycerophosphate synthase, respectively. The L-1-phosphatidylserine transforms into L-1-phosphatidylethanolamine through a phosphatidylserine decarboxylase. On the other hand, L-1-phosphatidylglycerol-phosphate gets transformed into an L-1-phosphatidyl-glycerol through a phosphatidylglycerophosphatase. These 2 products combine to produce a cardiolipin and an ethanolamine. The L-1 phosphatidyl-glycerol can also interact with cardiolipin synthase resulting in a glycerol and a cardiolipin.

## References
PMID 8041620, PMID 9278503, PMID 16738553, PMID 10074094, PMID 6251087, PMID 6997313, PMID 1557036, PMID 2995358, PMID 2002065, PMID 9205837, PMID 3042771, PMID 7610040, PMID 3003065, PMID 8195097, PMID 9097040, PMID 2846511, PMID 8940025

Pathway: Phospholipid Biosynthesis CL(14:0/16:1(9Z)/14:0/19:0cycw7) (SMP0604458)